# Cardiolipin Biosynthesis CL(10:0/14:0/16:0/26:1(9Z)) (SMP0003296, PW004094)

Organism: Saccharomyces cerevisiae
Category: Metabolite Pathway / Metabolic

## Summary
The biosynthesis of cardiolipin (CL) begins in the endoplasmic reticulum. Glycerone phosphate interacts with an NADPH resulting in the release of NADP and glycerol 3-phosphate. Glycerol 3-phosphate reacts with glycerol-3-phosphate O-acyltransferase resulting in the release of 1-acyl-sn-glycerol 3-phosphate (lysophosphatidic acid or LysoPA). The resulting compound reacts with an acyl-CoA via lysophosphatidate acyltransferase, resulting in the release of a phosphatidic acid (PA or 1,2-diacyl-sn-glycerol 3-phosphate). Phosphatidic acid is transported to the mitochondrial outer membrane. Once in, it gets transported into the mitochondrial inner membrane. The phosphatidic acid reacts with cytidine triphosphate through a phosphatidate cytidyltransferase resulting in the release of a CDP-diacylglycerol (CDP-DG). The resulting compound reacts with a glycerol 3-phosphate through a CDP-diacylglycerol-glycerol-3-phosphate 3-phosphatidyltransferase resulting in the release of cytidine monophosphate and phosphatidylglycerophosphate (PGP). PGP reacts with phosphatidylglycerophosphatase GEP4 resulting in the release of phosphatidylglycerol (PG). PG reacts with a CDP-DG through a cardiolipin synthase resulting in the release of CL and cytidine monophosphate. Cardiolipin remodelling begins with the removal of an acyl chain to form 1-monolysocardiolipin (1-MLCL) via the lipase Cld1p. This is followed by the enzyme Taz1p transferring an acyl chain from a phospholipid (e.g. phosphatidylcholine) to reform cardiolipin.

## Steps
1. Hydrogen Ion + Glycerone phosphate + NADPH => NADP + Glycerol 3-phosphate
2. (2E)-Hexadecenoyl-CoA + Glycerol 3-phosphate => Coenzyme A + 1-palmitoylglycerol 3-phosphate; enzyme: Glycerol-3-phosphate O-acyltransferase (GPT2, SCT1)
3. Palmityl-CoA + 1-palmitoylglycerol 3-phosphate => Coenzyme A + PA(10:0/14:0); enzyme: oleoyl-CoA: lysophosphatidate acyltransferase (LOA1, ALE1, TGL4, SLC1, TGL5)
4. Transport: PA(10:0/14:0) [Mitochondrial Outer Membrane] => PA(10:0/14:0) [Inner Membrane]; transporter: Ups1/Mdm35p heterodimer (UPS1, MDM35)
5. Transport: PA(10:0/14:0) [Endoplasmic Reticulum] => PA(10:0/14:0) [Mitochondrial Outer Membrane]; transporter: ERMES COMPLEX (MMM1, MDM12, MDM10, MDM34)
6. PA(10:0/14:0) + Cytidine triphosphate + Hydrogen Ion => CDP-DG(10:0/14:0) + Pyrophosphate; enzyme: Phosphatidate cytidylyltransferase (CDS1, TAM41); EC 2.7.7.41
7. CDP-DG(10:0/14:0) + Glycerol 3-phosphate => Cytidine monophosphate + PGP(16:0/16:0) + Hydrogen Ion; enzyme: CDP-diacylglycerol--glycerol-3-phosphate 3-phosphatidyltransferase (PGS1); EC 2.7.8.5
8. Water + PGP(16:0/16:0) => PG(16:0/16:0) + Phosphate; enzyme: Phosphatidylglycerophosphatase GEP4, mitochondrial (GEP4); EC 3.1.3.27
9. CDP-DG(16:0/26:1(9Z)) + PG(16:0/16:0) => Cytidine monophosphate + Hydrogen Ion + CL(10:0/14:0/16:0/26:1(9Z)); enzyme: Cardiolipin synthase (CMP-forming) (CRD1); EC 2.7.8.41
10. CL(10:0/14:0/16:0/26:1(9Z)) => CL(10:0/14:0/16:0/26:1(9Z)) (the change is not specified)
11. CL(10:0/14:0/16:0/26:1(9Z)) => 1-MLCL(0:0/10:0/14:0/16:0); enzyme: lipase Cldp1 (CENPK1137D_3078)
12. 1-MLCL(0:0/10:0/14:0/16:0) => 2-MLCL(10:0/14:0/16:0/0:0)
13. 2-MLCL(10:0/14:0/16:0/0:0) => 2-MLCL(10:0/14:0/16:0/0:0) (the change is not specified)
14. 2-MLCL(10:0/14:0/16:0/0:0) => CL(10:0/14:0/16:0/26:1(9Z)); enzyme: transacylase Taz1p (CENPK1137D_1833)

## Proteins
Glycerol-3-phosphate O-acyltransferase 2 (GPT2, P36148); Glycerol-3-phosphate O-acyltransferase 1 (SCT1, P32784); acyl-CoA:lyso-phospholipid acyltransferase (ALE1, Q08548); Probable 1-acyl-sn-glycerol-3-phosphate acyltransferase (SLC1, P33333); Lipase 4 (TGL4, P36165); Lysophosphatidic acid:oleoyl-CoA acyltransferase 1 (LOA1, Q06508); Lipase 5 (TGL5, Q12043); CDP-diacylglycerol--glycerol-3-phosphate 3-phosphatidyltransferase (PGS1, P25578); Phosphatidate cytidylyltransferase, mitochondrial (TAM41, P53230); Phosphatidylglycerophosphatase GEP4, mitochondrial (GEP4, P38812); Protein UPS1, mitochondrial (UPS1, Q05776); Mitochondrial distribution and morphology protein 34 (MDM34, P53083); Phosphatidate cytidylyltransferase (CDS1, P38221); Mitochondrial distribution and morphology protein 35 (MDM35, O60200); Maintenance of mitochondrial morphology protein 1 (MMM1, P41800); Mitochondrial distribution and morphology protein 10 (MDM10, P18409); Mitochondrial distribution and morphology protein 12 (MDM12, Q92328); Cardiolipin synthase (CMP-forming) (CRD1, Q07560); lipase Cldp1 (CENPK1137D_3078, N1P9W4); transacylase Taz1p (CENPK1137D_1833, N1NWI7)

## Metabolites
(2E)-Hexadecenoyl-CoA; 1-MLCL(0:0/10:0/14:0/16:0); 1-palmitoylglycerol 3-phosphate; 2-MLCL(10:0/14:0/16:0/0:0); CDP-DG(10:0/14:0); CDP-DG(16:0/26:1(9Z)); CL(10:0/14:0/16:0/26:1(9Z)); Coenzyme A; Cytidine monophosphate; Cytidine triphosphate; Glycerol 3-phosphate; Glycerone phosphate; Hydrogen Ion; NADP; NADPH; PA(10:0/14:0); PG(16:0/16:0); PGP(16:0/16:0); Palmityl-CoA; Phosphate; Pyrophosphate; Water

## References
PMID 8196651, PMID 7961476, PMID 15210723, PMID 7476212, PMID 8789261, PMID 9169874, PMID 11544256, PMID 8196765, PMID 24374639, PMID 7608137, PMID 1332308, PMID 8972579, PMID 8203164